# Terpenoid backbone biosynthesis - Caulobacter sp. ErkDOM-YI
KEGG pathway caue00900
Organism: Caulobacter sp. ErkDOM-YI (Prokaryotes > Bacteria > Alphaproteobacteria > Caulobacter)
Projected from a reference pathway through KEGG orthologs, so not all of it need apply to this organism.
Only part of this genome's gene assignments is listed here.
Class: Metabolism > Metabolism of terpenoids and polyketides

Reactions:
  1-Deoxy-D-xylulose 5-phosphate => 2-C-Methyl-D-erythritol 4-phosphate. 2-C-Methyl-D-erythritol 4-phosphate + NADP+ <=> 1-Deoxy-D-xylulose 5-phosphate + NADPH + H+ (R05688, EC 1.1.1.267). Catalysed by 1-deoxy-D-xylulose-5-phosphate reductoisomerase: dxr (ACN2C6_07350).
  2-C-Methyl-D-erythritol 2,4-cyclodiphosphate => 1-Hydroxy-2-methyl-2-butenyl 4-diphosphate. 2-C-Methyl-D-erythritol 2,4-cyclodiphosphate + 2 Reduced ferredoxin <=> 1-Hydroxy-2-methyl-2-butenyl 4-diphosphate + H2O + 2 Oxidized ferredoxin (R08689, EC 1.17.7.1). Catalysed by (E)-4-hydroxy-3-methylbut-2-enyl-diphosphate synthase: ispG (ACN2C6_13075).
  2-C-Methyl-D-erythritol 2,4-cyclodiphosphate => 1-Hydroxy-2-methyl-2-butenyl 4-diphosphate. 1-Hydroxy-2-methyl-2-butenyl 4-diphosphate + H2O + Oxidized flavodoxin <=> 2-C-Methyl-D-erythritol 2,4-cyclodiphosphate + Reduced flavodoxin (R10859, EC 1.17.7.3). Catalysed by (E)-4-hydroxy-3-methylbut-2-enyl-diphosphate synthase: ispG.
